De Novo Triacylglycerol Biosynthesis TG(22:0/18:3(9Z,12Z,15Z)/18:3(6Z,9Z,12Z)) (SMP0019951, PW020826)

Organism: Homo sapiens
Category: Metabolic

Description
A triglyceride (TG, triacylglycerol, TAG, or triacylglyceride) is an ester derived from glycerol and three fatty acids. Triglycerides are the main constituents of body fat in humans and other animals, as well as vegetable fat. They are also present in the blood to enable the bidirectional transference of adipose fat and blood glucose from the liver, and are a major component of human skin oils. (Wikipedia) De novo biosynthesis of triglycerides is also known as the phosphatidic acid pathway, and it is mainly associated with the liver and adipose tissue. All membrane-localized enzymes are coloured dark green in the image. First, dihydroxyacetone phosphate (or glycerone phosphate) from glycolysis is used by the cytosolic enzyme glycerol-3-phosphate dehydrogenase [NAD(+)] to synthesize sn-glycerol 3-phosphate. Second, the mitochondrial outer membrane enzyme glycerol-3-phosphate acyltransferase esterifies an acyl-group to the sn-1 position of sn-glycerol 3-phosphate to form 1-acyl-sn-glycerol 3-phosphate (lysophosphatidic acid or LPA). The next three steps are localized to the endoplasmic reticulum membrane. The enzyme 1-acyl-sn-glycerol-3-phosphate acyltransferase converts LPA into phosphatidic acid (1,2-diacyl-sn-glycerol 3-phosphate) by esterifying an acyl-group to the sn-2 position of the glycerol backbone. Next, magnesium-dependent phosphatidate phosphatase catalyzes the conversion of phosphatidic acid into diacylglycerol. Last, the enzyme diacylglycerol O-acyltransferase synthesizes triacylglycerol from diacylglycerol and a fatty acyl-CoA.

Proteins
Glycerol-3-phosphate acyltransferase 1, mitochondrial (GPAM, Q9HCL2); Glycerol-3-phosphate dehydrogenase [NAD(+)], cytoplasmic (GPD1, P21695); 1-acyl-sn-glycerol-3-phosphate acyltransferase alpha (AGPAT1, Q99943); Diacylglycerol O-acyltransferase 1 (DGAT1, O75907); Phosphatidate phosphatase LPIN1 (LPIN1, Q14693)

Metabolites
Coenzyme A; DG(22:0/18:3(9Z,12Z,15Z)/0:0); Dihydroxyacetone phosphate; Docosanoyl-CoA; Glycerol 3-phosphate; Hydrogen Ion; LPA(22:0/0:0); NAD; NADH; PA(22:0/18:3(9Z,12Z,15Z)); Phosphate; TG(22:0/18:3(9Z,12Z,15Z)/18:3(6Z,9Z,12Z)); Water; alpha-Linolenoyl-CoA; gamma-Linolenoyl-CoA

Reactions and transport
1. NADH + Dihydroxyacetone phosphate + Hydrogen Ion => NAD + Glycerol 3-phosphate; catalysed by Glycerol-3-phosphate dehydrogenase [NAD(+)], cytoplasmic (GPD1)
2. Docosanoyl-CoA + Glycerol 3-phosphate => Coenzyme A + LPA(22:0/0:0); catalysed by Glycerol-3-phosphate acyltransferase 1, mitochondrial (GPAM)
3. alpha-Linolenoyl-CoA + LPA(22:0/0:0) => Coenzyme A + PA(22:0/18:3(9Z,12Z,15Z)); catalysed by 1-acyl-sn-glycerol-3-phosphate acyltransferase alpha (AGPAT1)
4. Water + PA(22:0/18:3(9Z,12Z,15Z)) => DG(22:0/18:3(9Z,12Z,15Z)/0:0) + Phosphate; catalysed by Phosphatidate phosphatase LPIN1 (LPIN1)
5. DG(22:0/18:3(9Z,12Z,15Z)/0:0) + gamma-Linolenoyl-CoA => Coenzyme A + TG(22:0/18:3(9Z,12Z,15Z)/18:3(6Z,9Z,12Z)); catalysed by Diacylglycerol O-acyltransferase 1 (DGAT1)

Linked pathways
Glycolysis via Dihydroxyacetone phosphate

References
PMID 18238778, PMID 21873652, PMID 16214399, PMID 8944226, PMID 24549054, PMID 7772607, PMID 14702039, PMID 17974005